A KEGG organism pathway
Organism: Wolbachia endosymbiont of Delia radicum (Prokaryotes > Bacteria > Alphaproteobacteria > Wolbachia)
The steps and any description are KEGG's general ones. This genome's genes are matched to them by orthology.

[Reaction sequence 1 (genes listed for only part of it)]
1) L-Glutamate => L-Glutamyl-tRNA(Glu). tRNA(Glu) + L-Glutamate + ATP <=> L-Glutamyl-tRNA(Glu) + Diphosphate + AMP (R05578, EC 6.1.1.17). Catalysed by glutamyl-tRNA synthetase: gltX (L2227_00960), gltX (L2227_07435).
2) L-Glutamyl-tRNA(Glu) => (S)-4-Amino-5-oxopentanoate. Reaction R04109. No gene is listed for this step.
3) (S)-4-Amino-5-oxopentanoate => 5-Aminolevulinate. Reaction R02272. No gene is listed for this step.
4) 5-Aminolevulinate => Porphobilinogen. 2 5-Aminolevulinate <=> Porphobilinogen + 2 H2O (R00036, EC 4.2.1.24). Catalysed by porphobilinogen synthase: hemB (L2227_03550).
5) Porphobilinogen => Hydroxymethylbilane. 4 Porphobilinogen + H2O <=> Hydroxymethylbilane + 4 Ammonia (R00084, EC 2.5.1.61). Catalysed by hydroxymethylbilane synthase: hemC (L2227_03060).
6) Hydroxymethylbilane => Uroporphyrinogen III. Hydroxymethylbilane <=> Uroporphyrinogen III + H2O (R03165, EC 4.2.1.75). Catalysed by uroporphyrinogen-III synthase: L2227_05535.
7) Uroporphyrinogen III => Coproporphyrinogen III. Uroporphyrinogen III <=> Coproporphyrinogen III + 4 CO2 (R03197, EC 4.1.1.37). Catalysed by uroporphyrinogen decarboxylase: hemE (L2227_05390).
8) Coproporphyrinogen III => Protoporphyrinogen IX. Coproporphyrinogen III + Oxygen <=> Protoporphyrinogen IX + 2 CO2 + 2 H2O (R03220, EC 1.3.3.3). Catalysed by coproporphyrinogen III oxidase: hemF (L2227_07025).
9) Protoporphyrinogen IX => Protoporphyrin. Protoporphyrinogen IX + 3 Acceptor <=> Protoporphyrin + 3 Reduced acceptor (R12605, EC 1.3.99.-). Catalysed by protoporphyrinogen IX oxidase: hemJ (L2227_00865).
10) Protoporphyrin => Heme. Protoporphyrin + Fe2+ <=> Heme + 2 H+ (R00310, EC 4.98.1.1). Catalysed by protoporphyrin/coproporphyrin ferrochelatase: hemH (L2227_05885).

[Further reactions]
Coproporphyrin III => Fe-coproporphyrin III. Fe-coproporphyrin III + 2 H+ <=> Coproporphyrin III + Fe2+ (R11329, EC 4.99.1.9). Catalysed by protoporphyrin/coproporphyrin ferrochelatase: hemH.
Glycine => 5-Aminolevulinate. Succinyl-CoA + Glycine <=> 5-Aminolevulinate + CoA + CO2 (R00830, EC 2.3.1.37). Catalysed by 5-aminolevulinate synthase: hemA (L2227_04375).
Uroporphyrinogen I => Coproporphyrinogen I. Uroporphyrinogen I <=> Coproporphyrinogen I + 4 CO2 (R04972, EC 4.1.1.37). Catalysed by uroporphyrinogen decarboxylase: hemE.
Fe2+ => Fe3+. Oxygen + 4 Fe2+ + 4 H+ <=> 4 Fe3+ + 2 H2O (R00078, EC 1.16.3.1). Catalysed by bacterioferritin: bfr (L2227_04510).
Heme => Heme O. Heme + H2O + trans,trans-Farnesyl diphosphate <=> Heme O + Diphosphate (R07411, EC 2.5.1.141). Catalysed by heme o synthase: L2227_01280.
Heme O => Heme A. Heme O + H2O + 2 Acceptor <=> Heme A + 2 Reduced acceptor (R07412, EC 1.17.99.9). Catalysed by heme a synthase: L2227_00945.

The pathway described above: Porphyrin metabolism - Wolbachia endosymbiont of Delia radicum
KEGG pathway wej00860
Class: Metabolism > Metabolism of cofactors and vitamins
